# Cardiolipin Biosynthesis CL(8:0/13:0/i-17:0/a-25:0) (SMP0671214)

Organism: Rattus norvegicus
Category: Metabolite Pathway / Metabolic
Propagated by homology from SMP0228770

## Summary
Cardiolipin (CL) is an important component of the inner mitochondrial membrane where it constitutes about 20% of the total lipid composition. It is essential for the optimal function of numerous enzymes that are involved in mitochondrial energy metabolism (Wikipedia). Cardiolipin biosynthesis occurs mainly in the mitochondria, but there also exists an alternative synthesis route for CDP-diacylglycerol that takes place in the endoplasmic reticulum. This second route may supplement this pathway. All membrane-localized enzymes are coloured dark green in the image. First, dihydroxyacetone phosphate (or glycerone phosphate) from glycolysis is used by the cytosolic enzyme glycerol-3-phosphate dehydrogenase [NAD(+)] to synthesize sn-glycerol 3-phosphate. Second, the mitochondrial outer membrane enzyme glycerol-3-phosphate acyltransferase esterifies an acyl-group to the sn-1 position of sn-glycerol 3-phosphate to form 1-acyl-sn-glycerol 3-phosphate (lysophosphatidic acid or LPA). Third, the enzyme 1-acyl-sn-glycerol-3-phosphate acyltransferase converts LPA into phosphatidic acid (PA or 1,2-diacyl-sn-glycerol 3-phosphate) by esterifying an acyl-group to the sn-2 position of the glycerol backbone. PA is then transferred to the inner mitochondrial membrane to continue cardiolipin synthesis. Fourth, magnesium-dependent phosphatidate cytidylyltransferase catalyzes the conversion of PA into CDP-diacylglycerol. Fifth, CDP-diacylglycerol--glycerol-3-phosphate 3-phosphatidyltransferase synthesizes phosphatidylglycerophosphate (PGP). Sixth, phosphatidylglycerophosphatase and protein-tyrosine phosphatase dephosphorylates PGP to form phosphatidylglycerol (PG). Last, cardiolipin synthase catalyzes the synthesis of cardiolipin by transferring a phosphatidyl group from a second CDP-diacylglycerol to PG. It requires a divalent metal cation cofactor.

## References
PMID 15057822, PMID 22673903, PMID 15489334, PMID 15632090